Flavonoid, isoflavonoid, and polyphenol metabolism in Streptococcus agalactiae GB00555
Subsystem of AGORA2 Streptococcus agalactiae GB00555, a genome-scale metabolic model of Streptococcus agalactiae GB00555, version 2.01. It holds 16 reactions and 11 genes.

1. S-Adenosyl-L-methionine:zymosterol C-methyltransferase
   S-Adenosyl-L-methionine + zymosterol <=> S-Adenosyl-L-homocysteine + Fecosterol + H+  (cytosol)
   Genes: WP_000158601.1 or SAG0328_RS117265

2. S-Adenosyl-L-methionine: Cycloartenol Methyltransferase
   S-Adenosyl-L-methionine + Cycloartenol <=> 24-Methylenecycloartanol + S-Adenosyl-L-homocysteine + H+  (cytosol)
   Genes: WP_000158601.1 or SAG0328_RS117265

3. S-Adenosyl-L-methionine:5,7,4-trihydroxyflavone 4-O-methyltransferase
   S-Adenosyl-L-methionine + Apigenin <=> Acacetin + S-Adenosyl-L-homocysteine + H+  (cytosol)
   Genes: SAG0328_RS111825 or WP_000244914.1

4. hydroxycinnamoyl-CoA:anthocyanidin 3,5-diglucoside 5-O-glucoside-6-O-hydroxycinnamoyltransferase
   Caffeoyl-CoA + Pelargonidin 3,5-di-beta-D-glucoside <=> CoA + H+ + Pelargonidin 3-glucoside 5-caffeoylglucoside  (cytosol)
   Genes: SAG0328_RS120390

5. hydroxycinnamoyl-CoA:anthocyanidin 3,5-diglucoside 5-O-glucoside-6-O-hydroxycinnamoyltransferase
   Caffeoyl-CoA + Delphinidin 3,5-diglucoside <=> CoA + Delphinidin 3-glucoside 5-caffoyl-glucoside + H+  (cytosol)
   Genes: SAG0328_RS120390

6. hydroxycinnamoyl-CoA:anthocyanidin 3,5-diglucoside 5-O-glucoside-6-O-hydroxycinnamoyltransferase
   4-coumaroyl-CoA(4-) + Pelargonidin 3,5-di-beta-D-glucoside <=> Pelargonidin 3-O-beta-D-glucoside 5-O-(6-coumaroyl-beta-D-glucoside) + CoA  (cytosol)
   Genes: SAG0328_RS120390

7. hydroxycinnamoyl-CoA:anthocyanidin 3,5-diglucoside 5-O-glucoside-6-O-hydroxycinnamoyltransferase
   4-coumaroyl-CoA(4-) + Delphinidin 3,5-diglucoside <=> Delphinidin 3-O-beta-D-glucoside 5-O-(6-coumaroyl-beta-D-glucoside) + CoA  (cytosol)
   Genes: SAG0328_RS120390

8. hydroxycinnamoyl-CoA:anthocyanidin 3,5-diglucoside 5-O-glucoside-6-O-hydroxycinnamoyltransferase
   Caffeoyl-CoA + Cyanin <=> Cyanidin 3-glucoside 5-caffeoylglucoside + CoA + H+  (cytosol)
   Genes: SAG0328_RS120390

9. hydroxycinnamoyl-CoA:anthocyanidin 3,5-diglucoside 5-O-glucoside-6-O-hydroxycinnamoyltransferase
   4-coumaroyl-CoA(4-) + Cyanin <=> Cyanidin 3-O-beta-D-glucoside 5-O-(6-coumaroyl-beta-D-glucoside) + CoA  (cytosol)
   Genes: SAG0328_RS120390

10. (R)-mandelate:NAD+ 2-oxidoreductase
   NAD+ + (R)-Mandelate <=> Benzoylformate + H+ + NADH  (cytosol)
   Genes: WP_000542450.1 or SAG0328_RS118620

11. (R)-(+)-Citronellal:NAD+ Oxidoreductase
   H2O + NAD+ + (R)-(+)-Citronellal <=> Citronellate + 2 H+ + NADH  (cytosol)
   Genes: SAG0328_RS118620 or WP_000542450.1

12. (S)-(-)-Citronellal:NAD+ Oxidoreductase
   H2O + NAD+ + (S)-3,7-Dimethyloct-6-enal <=> Citronellate + 2 H+ + NADH  (cytosol)
   Genes: WP_000542450.1 or SAG0328_RS118620

13. thiomorpholine-3-carboxylate:NADP+ 5,6-oxidoreductase
   NADP+ + Thiomorpholine 3-carboxylate <=> 3,4-Dehydrothiomorpholine-3-carboxylate + H+ + NADPH  (cytosol)
   Genes: WP_000673642.1

14. thiomorpholine-3-carboxylate:NAD+ 5,6-oxidoreductase
   NAD+ + Thiomorpholine 3-carboxylate <=> 3,4-Dehydrothiomorpholine-3-carboxylate + H+ + NADH  (cytosol)
   Genes: WP_000673642.1

15. violaxanthin-neoxanthin isomerase (epoxide-opening)
   Violaxanthin <=> Neoxanthin  (cytosol)
   Genes: WP_000049272.1 or SAG0328_RS119650 or WP_000675284.1

16. violaxanthin-neoxanthin isomerase (epoxide-opening)
   9-cis-Neoxanthin <=> 9-cis-Violaxanthin  (cytosol)
   Genes: WP_000049272.1 or SAG0328_RS119650 or WP_000675284.1

Genes: WP_000158601.1, SAG0328_RS117265, SAG0328_RS120390, WP_000542450.1, SAG0328_RS118620, SAG0328_RS111825, WP_000244914.1, WP_000673642.1, WP_000049272.1, SAG0328_RS119650, WP_000675284.1